# Methane metabolism - Yersinia pseudotuberculosis EP2/+
KEGG pathway ypr00680
Organism: Yersinia pseudotuberculosis EP2/+ (Prokaryotes > Bacteria > Enterobacteria > Yersinia)
Derived from the reference map by orthology, which does not show that the pathway is active here.
Class: Metabolism > Energy metabolism

Methane is metabolized principally by methanotrophs and methanogens in the global carbon cycle. Methanotrophs consume methane as the only source of carbon, while methanogens produce methane as a metabolic byproduct. Methylotrophs, which are microorganisms that can obtain energy for growth by oxidizing one-carbon compounds, such as methanol and methane, are situated between methanotrophs and methanogens. Methanogens can obtain energy for growth by converting a limited number of substrates to methane under anaerobic conditions. Three types of methanogenic pathways are known: CO2 to methane, methanol to methane, and acetate to methane. Methanogens use 2-mercaptoethanesulfonate (CoM; coenzyme M) as the terminal methyl carrier in methanogenesis and have four enzymes for CoM biosynthesis. Coenzyme B-Coenzyme M heterodisulfide reductase (Hdr), requiring for the final reaction steps of methanogenic pathway, is divided into two types: cytoplasmic HdrABC in most methanogens and membrane-bound HdrED in Methanosarcina species. In methanotrophs and methyltrophs methane is oxidized to form formaldehyde, which is at the diverging point for further oxidation to CO2 for energy source and assimilation for biosynthesis. There are three pathways that convert formaldehyde to C2 or C3 compounds: serine pathway, ribulose monophosphate pathway, and xylulose monophosphate pathway. The first two pathways are found in prokaryotes and the third is found in yeast. As a special case of methylotrophs, various amines can be used as carbon sources in trimethylamine metabolism.

Serine biosynthesis, glycerate-3P => serine (module M00020, complete in this genome)
1. 3-Phospho-D-glycerate => 3-Phosphonooxypyruvate. 3-Phospho-D-glycerate + NAD+ <=> 3-Phosphonooxypyruvate + NADH + H+ (R01513, EC 1.1.1.95). Catalysed by D-3-phosphoglycerate dehydrogenase / 2-oxoglutarate reductase: serA (BZ20_3007), BZ20_661.
2. 3-Phosphonooxypyruvate => O-Phospho-L-serine. O-Phospho-L-serine + 2-Oxoglutarate <=> 3-Phosphonooxypyruvate + L-Glutamate (R04173, EC 2.6.1.52). Catalysed by phosphoserine aminotransferase: serC (BZ20_562).
3. O-Phospho-L-serine => L-Serine. O-Phospho-L-serine + H2O <=> L-Serine + Orthophosphate (R00582, EC 3.1.3.3). Catalysed by phosphoserine phosphatase: serB (BZ20_1512).

Formaldehyde assimilation, xylulose monophosphate pathway (module M00344, partly present)
1. Formaldehyde => Glycerone. Reaction R01440. No gene is listed for this step.
2. Glycerone => Glycerone phosphate. Reaction R01011. No gene is listed for this step.
3. Glycerone phosphate <=> D-Fructose 1,6-bisphosphate. D-Fructose 1,6-bisphosphate <=> Glycerone phosphate + D-Glyceraldehyde 3-phosphate (R01068, EC 4.1.2.13). Catalysed by fructose-bisphosphate aldolase, class II: BZ20_2290, fbaA (BZ20_3001).
4. D-Fructose 1,6-bisphosphate => D-Fructose 6-phosphate. D-Fructose 1,6-bisphosphate + H2O <=> D-Fructose 6-phosphate + Orthophosphate (R00762, EC 3.1.3.11). Catalysed by fructose-1,6-bisphosphatase II: glpX (BZ20_2036); fructose-1,6-bisphosphatase I: BZ20_1652.

Further reactions
Glycine => L-Serine. 5,10-Methylenetetrahydrofolate + Glycine + H2O <=> Tetrahydrofolate + L-Serine (R00945, EC 2.1.2.1). Catalysed by glycine hydroxymethyltransferase: BZ20_3341.
2-Phospho-D-glycerate <=> Phosphoenolpyruvate. 2-Phospho-D-glycerate <=> Phosphoenolpyruvate + H2O (R00658, EC 4.2.1.11). Catalysed by enolase 1/2/3: eno (BZ20_1331).
Phosphoenolpyruvate => Oxaloacetate. Orthophosphate + Oxaloacetate <=> H2O + Phosphoenolpyruvate + CO2 (R00345, EC 4.1.1.31). Catalysed by phosphoenolpyruvate carboxylase: BZ20_2014.
Oxaloacetate => (S)-Malate. (S)-Malate + NAD+ <=> Oxaloacetate + NADH + H+ (R00342, EC 1.1.1.37). Catalysed by malate dehydrogenase: mdh (BZ20_1648).
Acetate <=> Acetyl phosphate. ATP + Acetate <=> ADP + Acetyl phosphate (R00315, EC 2.7.2.1). Catalysed by acetate kinase: ackA (BZ20_3613).
Acetyl phosphate <=> Acetyl-CoA. Acetyl-CoA + Orthophosphate <=> CoA + Acetyl phosphate (R00230, EC 2.3.1.8). Catalysed by phosphate acetyltransferase: pta (BZ20_3612).
Acetate <=> Acetyl-CoA. ATP + Acetate + CoA <=> AMP + Diphosphate + Acetyl-CoA (R00235, EC 6.2.1.1). Catalysed by acetyl-CoA synthetase: acs (BZ20_1803).
(2R)-3-Sulfolactate => 3-Sulfopyruvate. (2R)-3-Sulfolactate + NAD+ <=> 3-Sulfopyruvate + NADH + H+ (R07136, EC 1.1.1.37). Catalysed by malate dehydrogenase: mdh.
D-Fructose 6-phosphate => D-Fructose 1,6-bisphosphate. ATP + D-Fructose 6-phosphate <=> ADP + D-Fructose 1,6-bisphosphate (R00756, EC 2.7.1.11). Catalysed by 6-phosphofructokinase 1: pfkA (BZ20_2048).
L-Serine => 5,10-Methylenetetrahydromethanopterin. L-Serine + 5,6,7,8-Tetrahydromethanopterin <=> 5,10-Methylenetetrahydromethanopterin + Glycine + H2O (R09099, EC 2.1.2.1). Catalysed by glycine hydroxymethyltransferase: BZ20_3341.
2-Phospho-D-glycerate <=> 3-Phospho-D-glycerate (R01518, EC 5.4.2.11, 5.4.2.12). Catalysed by 2,3-bisphosphoglycerate-dependent phosphoglycerate mutase: gpmA (BZ20_829); 2,3-bisphosphoglycerate-independent phosphoglycerate mutase: gpmI (BZ20_2061); 2,3-bisphosphoglycerate-dependent phosphoglycerate mutase: BZ20_1499.
Formate => CO2. Formate + NAD+ <=> H+ + CO2 + NADH (R00519, EC 1.17.1.9). Catalysed by formate dehydrogenase major subunit: BZ20_2195, fdnG (BZ20_2196); formate dehydrogenase iron-sulfur subunit: fdxH (BZ20_2197); formate dehydrogenase subunit gamma: BZ20_2198.
CO2 => Formate. CO2 + Hydrogen <=> Formate (R12754, EC 1.17.98.5). Catalysed by formate dehydrogenase (hydrogenase) / hydrogen-dependent carbon dioxide reductase: BZ20_1713.
Pyruvate => Phosphoenolpyruvate. ATP + Pyruvate + H2O <=> AMP + Phosphoenolpyruvate + Orthophosphate (R00199, EC 2.7.9.2). Catalysed by pyruvate, water dikinase: ppsA (BZ20_3925).
S-(Hydroxymethyl)glutathione => S-Formylglutathione. S-(Hydroxymethyl)glutathione + NAD+ <=> S-Formylglutathione + NADH + H+ (R06983, EC 1.1.1.284). Catalysed by S-(hydroxymethyl)glutathione dehydrogenase / alcohol dehydrogenase: BZ20_447.
S-Formylglutathione => Formate. S-Formylglutathione + H2O <=> Formate + Glutathione (R00527, EC 3.1.2.12). Catalysed by S-formylglutathione hydrolase: fghA (BZ20_448).
5,6,7,8-Tetrahydromethanopterin + Formaldehyde => 5,10-Methylenetetrahydromethanopterin. 5,6,7,8-Tetrahydromethanopterin + Formaldehyde <=> 5,10-Methylenetetrahydromethanopterin + H2O (R08058, EC 4.2.1.147). Catalysed by 5,6,7,8-tetrahydromethanopterin hydro-lyase: fae (BZ20_3706).

Compounds on the reference map, across all species
CO2; Pyruvate; Acetyl-CoA; Acetate; Oxaloacetate; Glycine; Glyoxylate; Formate; L-Serine; Formaldehyde; Phosphoenolpyruvate; L-Tyrosine; D-Fructose 6-phosphate; Tetrahydrofolate; Glycerone phosphate; D-Glyceraldehyde 3-phosphate; Methanol; 5,10-Methylenetetrahydrofolate; (S)-Malate; Hydroxypyruvate; Glycerone; 3-Phospho-D-glycerate; D-Ribulose 5-phosphate; Methylamine; Acetyl phosphate; D-Xylulose 5-phosphate; CO; D-Glycerate; 2-Oxoadipate; D-Fructose 1,6-bisphosphate; Tyramine; Dimethylamine; Trimethylamine; Sulfoacetaldehyde; 2-Phospho-D-glycerate; Methanofuran; Coenzyme F420; Formylmethanofuran; O-Phospho-L-serine; S-Formylglutathione; N-Methyl-L-glutamate; Reduced coenzyme F420; Trimethylamine N-oxide; 5,6,7,8-Tetrahydromethanopterin; 5-Formyl-5,6,7,8-tetrahydromethanopterin; Methane; 3-Phosphonooxypyruvate; Coenzyme M; 2-(Methylthio)ethanesulfonate; 5,10-Methenyltetrahydromethanopterin; L-Malyl-CoA; 5,10-Methylenetetrahydromethanopterin; 5-Methyl-5,6,7,8-tetrahydromethanopterin; Coenzyme B; 5-Amino-6-(1-D-ribitylamino)uracil; Coenzyme M 7-mercaptoheptanoylthreonine-phosphate heterodisulfide; 3-Sulfopyruvate; D-arabino-Hex-3-ulose 6-phosphate; (2R)-O-Phospho-3-sulfolactate; (2R)-3-Sulfolactate; S-(Hydroxymethyl)glutathione; (R)-(Homo)2-citrate; 2-Oxopimelate; 2-Oxosuberate; 7-Oxoheptanoic acid; 7-Mercaptoheptanoic acid; 7-Mercaptoheptanoylthreonine; (-)-threo-Iso(homo)2-citrate; (R)-(Homo)3-citrate; (-)-threo-Iso(homo)3-citrate; 5-Methyl-H4SPT; Tetrahydrosarcinapterin; Coenzyme F420-3; Coenzyme F420-1; Coenzyme F420-0; 7,8-Didemethyl-8-hydroxy-5-deazariboflavin; (2S)-Lactyl-2-diphospho-5'-guanosine; (2S)-2-Phospholactate; cis-(Homo)2-aconitate; cis-(Homo)3-aconitate; gamma-Glutamyltyramine; (5-Formylfuran-3-yl)methyl phosphate; [5-(Aminomethyl)furan-3-yl]methyl phosphate; [5-(Aminomethyl)furan-3-yl]methyl diphosphate; (4-{4-[2-(gamma-L-Glutamylamino)ethyl]phenoxymethyl}furan-2-yl)methanamine; 5-Amino-5-(4-hydroxybenzyl)-6-(D-ribitylimino)-5,6-dihydrouracil; Dehydro coenzyme F420-0; Enolpyruvoyl-2-diphospho-5'-guanosine

Modules complete in this genome
Serine biosynthesis, glycerate-3P => serine (M00020)

Related pathways
Glycolysis / Gluconeogenesis; Pentose phosphate pathway; Glycine, serine and threonine metabolism; Lysine biosynthesis; Glyoxylate and dicarboxylate metabolism; Other carbon fixation pathways; Riboflavin metabolism; Folate biosynthesis; Nitrogen metabolism; Sulfur metabolism
